Pathway: Biosynthesis of nucleotide sugars - Erysipelotrichaceae bacterium I46
KEGG pathway erb01250
Organism: Erysipelotrichaceae bacterium I46 (Prokaryotes > Bacteria > other Bacillota > unclassified Erysipelotrichaceae)
Projected from a reference pathway through KEGG orthologs, so not all of it need apply to this organism.
Class: Pathway map

UDP-MurNAc biosynthesis, Fru-6P => UDP-MurNAc (module M00995, complete in this genome):
1) D-Fructose 6-phosphate => D-Glucosamine 6-phosphate. L-Glutamine + D-Fructose 6-phosphate <=> L-Glutamate + D-Glucosamine 6-phosphate (R00768, EC 2.6.1.16). Catalysed by glutamine---fructose-6-phosphate transaminase (isomerizing): A4V01_00575, A4V01_04960.
2) D-Glucosamine 6-phosphate => alpha-D-Glucosamine 1-phosphate. alpha-D-Glucosamine 1-phosphate <=> D-Glucosamine 6-phosphate (R02060, EC 5.4.2.10). Catalysed by phosphoglucosamine mutase: A4V01_18025.
3) alpha-D-Glucosamine 1-phosphate => N-Acetyl-alpha-D-glucosamine 1-phosphate. Acetyl-CoA + alpha-D-Glucosamine 1-phosphate <=> CoA + N-Acetyl-alpha-D-glucosamine 1-phosphate (R05332, EC 2.3.1.157). Catalysed by bifunctional UDP-N-acetylglucosamine pyrophosphorylase / glucosamine-1-phosphate N-acetyltransferase: A4V01_02380.
4) N-Acetyl-alpha-D-glucosamine 1-phosphate => UDP-N-acetyl-alpha-D-glucosamine. UTP + N-Acetyl-alpha-D-glucosamine 1-phosphate <=> Diphosphate + UDP-N-acetyl-alpha-D-glucosamine (R00416, EC 2.7.7.23). Catalysed by bifunctional UDP-N-acetylglucosamine pyrophosphorylase / glucosamine-1-phosphate N-acetyltransferase: A4V01_02380.
5) UDP-N-acetyl-alpha-D-glucosamine => UDP-N-acetyl-3-(1-carboxyvinyl)-D-glucosamine. Phosphoenolpyruvate + UDP-N-acetyl-alpha-D-glucosamine <=> UDP-N-acetyl-3-(1-carboxyvinyl)-D-glucosamine + Orthophosphate (R00660, EC 2.5.1.7). Catalysed by UDP-N-acetylglucosamine 1-carboxyvinyltransferase: A4V01_02490.
6) UDP-N-acetyl-3-(1-carboxyvinyl)-D-glucosamine => UDP-N-acetylmuramate. UDP-N-acetylmuramate + NAD+ <=> UDP-N-acetyl-3-(1-carboxyvinyl)-D-glucosamine + NADH + H+ (R03191, EC 1.3.1.98). Catalysed by UDP-N-acetylmuramate dehydrogenase: A4V01_14815, A4V01_15240. Alternatively: UDP-N-acetylmuramate + NADP+ <=> UDP-N-acetyl-3-(1-carboxyvinyl)-D-glucosamine + NADPH + H+ (R03192, EC 1.3.1.98). Catalysed by UDP-N-acetylmuramate dehydrogenase: A4V01_14815, A4V01_15240.

UDP-Galf biosynthesis, UDP-Glc => UDP-Galf (module M01004, complete in this genome):
1) UDP-glucose <=> UDP-alpha-D-galactose (R00291, EC 5.1.3.2). Catalysed by UDP-glucose 4-epimerase: A4V01_21155, A4V01_21310.
2) UDP-alpha-D-galactose <=> UDP-alpha-D-galactofuranose (R00505, EC 5.4.99.9). Catalysed by UDP-galactopyranose mutase: A4V01_21355.

dTDP-L-Rha biosynthesis, Glc-1P => dTDP-L-Rha (module M00793, partly present):
1) D-Glucose 1-phosphate => dTDP-glucose. dTTP + D-Glucose 1-phosphate <=> Diphosphate + dTDP-glucose (R02328, EC 2.7.7.24). Catalysed by glucose-1-phosphate thymidylyltransferase: A4V01_21335.
2) dTDP-glucose => dTDP-4-oxo-6-deoxy-D-glucose. dTDP-glucose <=> dTDP-4-oxo-6-deoxy-D-glucose + H2O (R06513, EC 4.2.1.46). Catalysed by dTDP-glucose 4,6-dehydratase: A4V01_21340.
3) dTDP-4-oxo-6-deoxy-D-glucose => dTDP-4-dehydro-beta-L-rhamnose. Reaction R06514. No gene is listed for this step.
4) dTDP-4-dehydro-beta-L-rhamnose => dTDP-L-rhamnose. dTDP-L-rhamnose + NADP+ <=> dTDP-4-dehydro-beta-L-rhamnose + NADPH + H+ (R02777, EC 1.1.1.133). Catalysed by dTDP-4-dehydrorhamnose reductase: A4V01_19360, A4V01_19395.

UDP-Glc biosynthesis, Glc => UDP-Glc (module M00549, partly present):
1) alpha-D-Glucose => alpha-D-Glucose 6-phosphate. ATP + alpha-D-Glucose <=> ADP + alpha-D-Glucose 6-phosphate (R01786, EC 2.7.1.2). Catalysed by glucokinase: A4V01_01050, A4V01_10040.
2) alpha-D-Glucose 6-phosphate => D-Glucose 1-phosphate. D-Glucose 1-phosphate <=> alpha-D-Glucose 6-phosphate (R00959, EC 5.4.2.2). Catalysed by phosphoglucomutase: A4V01_20985.
3) D-Glucose 1-phosphate => UDP-glucose. Reaction R00289. No gene is listed for this step.

Further reactions:
- dTDP-3,4-dioxo-2,6-dideoxy-D-glucose => dTDP-4-oxo-2,6-dideoxy-D-glucose. dTDP-3,4-dioxo-2,6-dideoxy-D-glucose + NADPH + H+ <=> dTDP-4-oxo-2,6-dideoxy-D-glucose + NADP+ (R05526, EC 1.1.1.384). Catalysed by dTDP-3,4-didehydro-2,6-dideoxy-alpha-D-glucose 3-reductase: A4V01_21325.
- D-Fructose 6-phosphate <=> D-Mannose 6-phosphate. D-Mannose 6-phosphate <=> D-Fructose 6-phosphate (R00772, EC 5.3.1.8). Catalysed by mannose-6-phosphate isomerase: A4V01_05810, A4V01_15505, A4V01_19250, A4V01_19430.
- D-Ribulose 5-phosphate => D-Arabinose 5-phosphate. D-Arabinose 5-phosphate <=> D-Ribulose 5-phosphate (R01530, EC 5.3.1.13). Catalysed by arabinose-5-phosphate isomerase: A4V01_01380.
- dTDP-4-oxo-6-deoxy-D-glucose => dTDP-4-amino-4,6-dideoxy-D-galactose. dTDP-4-amino-4,6-dideoxy-D-galactose + 2-Oxoglutarate <=> dTDP-4-oxo-6-deoxy-D-glucose + L-Glutamate (R04438, EC 2.6.1.59). Catalysed by dTDP-4-amino-4,6-dideoxygalactose transaminase: A4V01_21320.
- alpha-D-Galactose => alpha-D-Galactose 1-phosphate. ATP + alpha-D-Galactose <=> ADP + alpha-D-Galactose 1-phosphate (R01092, EC 2.7.1.6). Catalysed by galactokinase: A4V01_19155.
- D-Glucose 1-phosphate => ADP-glucose. ATP + D-Glucose 1-phosphate <=> Diphosphate + ADP-glucose (R00948, EC 2.7.7.27). Catalysed by glucose-1-phosphate adenylyltransferase: A4V01_04660, A4V01_04665.
- alpha-D-Glucose 6-phosphate <=> D-Fructose 6-phosphate (R13199, EC 5.3.1.9). Catalysed by glucose-6-phosphate isomerase: A4V01_09115.
- UDP-L-arabinose <=> UDP-L-arabinofuranose (R09009, EC 5.4.99.9). Catalysed by UDP-galactopyranose mutase: A4V01_21355.
- D-Fructose => D-Fructose 6-phosphate. ATP + D-Fructose <=> ADP + D-Fructose 6-phosphate (R00760, EC 2.7.1.4). Catalysed by fructokinase: A4V01_18275.

Modules complete in this genome:
- UDP-GlcNAc biosynthesis, prokaryotes, Fru-6P => UDP-GlcNAc (M00909)
- UDP-MurNAc biosynthesis, Fru-6P => UDP-MurNAc (M00995)
- UDP-Galf biosynthesis, UDP-Glc => UDP-Galf (M01004)
